A KEGG organism pathway
Organism: Streptococcus agalactiae 138spar (Prokaryotes > Bacteria > Bacilli > Streptococcus)
Genes are placed on KEGG's reference pathway by orthology. The organism may not use every step.

[Reactions]
Acetyl-CoA => Acetoacetyl-CoA. 2 Acetyl-CoA <=> CoA + Acetoacetyl-CoA (R00238, EC 2.3.1.9). Catalysed by acetyl-CoA C-acetyltransferase: DN94_02625.
Glycine => L-Serine. 5,10-Methylenetetrahydrofolate + Glycine + H2O <=> Tetrahydrofolate + L-Serine (R00945, EC 2.1.2.1). Catalysed by glycine hydroxymethyltransferase: DN94_03090, glyA (DN94_04915).
Glycine => Ammonia. Glycine + Tetrahydrofolate + NAD+ <=> 5,10-Methylenetetrahydrofolate + Ammonia + CO2 + NADH + H+ (R01221, EC 1.4.1.27). Catalysed by dihydrolipoyl dehydrogenase: DN94_04190.
L-Glutamate => L-Glutamine. ATP + L-Glutamate + Ammonia <=> ADP + Orthophosphate + L-Glutamine (R00253, EC 6.3.1.2). Catalysed by glutamine synthetase: DN94_07905.
D-Glycerate => 2-Phospho-D-glycerate. D-Glycerate + ATP <=> 2-Phospho-D-glycerate + ADP (R08572, EC 2.7.1.165). Catalysed by glycerate 2-kinase: DN94_03750.
4-Hydroxy-2-oxoglutarate <=> Pyruvate + Glyoxylate (R00470, EC 4.1.3.42). Catalysed by 2-dehydro-3-deoxyphosphogluconate aldolase / (4S)-4-hydroxy-2-oxoglutarate aldolase: DN94_08330.

The pathway described above: Glyoxylate and dicarboxylate metabolism - Streptococcus agalactiae 138spar
KEGG pathway sagc00630
Class: Metabolism > Carbohydrate metabolism
